# Metabolic pathways - Blochmannia endosymbiont of Colobopsis nipponica (part 3 of 3)
KEGG pathway bec01100
Organism: Blochmannia endosymbiont of Colobopsis nipponica (Prokaryotes > Bacteria > Enterobacteria > Blochmanniella)
Projected from a reference pathway through KEGG orthologs, so not all of it need apply to this organism.

Further reactions:
  Adenylyl-[sulfur-carrier protein] <=> Thiocarboxy-[sulfur-carrier protein]. [Enzyme]-S-sulfanylcysteine + Adenylyl-[sulfur-carrier protein] + Reduced acceptor <=> AMP + Thiocarboxy-[sulfur-carrier protein] + [Enzyme]-cysteine + Acceptor (R07461, EC 2.8.1.4). Catalysed by tRNA uracil 4-sulfurtransferase: thiI (GN160_01015).
  Demethylmenaquinol <=> Menaquinol. Demethylmenaquinol + S-Adenosyl-L-methionine <=> Menaquinol + S-Adenosyl-L-homocysteine (R09736, EC 2.1.1.163). Catalysed by demethylmenaquinone methyltransferase / 2-methoxy-6-polyprenyl-1,4-benzoquinol methylase: GN160_02270.
  L-Leucine <=> 4-Methyl-2-oxopentanoate. L-Leucine + 2-Oxoglutarate <=> 4-Methyl-2-oxopentanoate + L-Glutamate (R01090, EC 2.6.1.42). Catalysed by branched-chain amino acid aminotransferase: ilvE.
  Oxaloacetate <=> L-Aspartate. L-Aspartate + 2-Oxoglutarate <=> Oxaloacetate + L-Glutamate (R00355, EC 2.6.1.1). Catalysed by aspartate aminotransferase: GN160_00135.
  Anthraniloyl-CoA <=> 2-Methylquinolin-4-ol. Anthraniloyl-CoA + 2 Malonyl-CoA <=> 2-Methylquinolin-4-ol + 3 CO2 + 3 CoA (R12049, EC 2.3.1.-). Catalysed by acyl carrier protein: acpP (GN160_00230).
  Indoleglycerol phosphate <=> Indole. Indoleglycerol phosphate <=> Indole + D-Glyceraldehyde 3-phosphate (R02340, EC 4.2.1.20). Catalysed by tryptophan synthase alpha chain: trpA; tryptophan synthase beta chain: trpB.
  5,10-Methylenetetrahydrofolate <=> 5-Methyltetrahydrofolate. 5-Methyltetrahydrofolate + NAD+ <=> 5,10-Methylenetetrahydrofolate + NADH + H+ (R07168, EC 1.5.1.54). Catalysed by methylenetetrahydrofolate reductase (NADH): metF (GN160_02415).
  L-Glutamine <=> Carbamoyl phosphate. 2 ATP + L-Glutamine + HCO3- + H2O <=> 2 ADP + Orthophosphate + L-Glutamate + Carbamoyl phosphate (R00575, EC 6.3.5.5). Catalysed by carbamoyl-phosphate synthase large subunit: carB (GN160_01595); carbamoyl-phosphate synthase small subunit: carA (GN160_01600).
  Carbamoyl phosphate <=> L-Citrulline. Carbamoyl phosphate + L-Ornithine <=> Orthophosphate + L-Citrulline (R01398, EC 2.1.3.3). Catalysed by ornithine carbamoyltransferase: argF (GN160_02060).
  Sedoheptulose 7-phosphate <=> D-glycero-beta-D-manno-Heptose 7-phosphate (R05645, EC 5.3.1.28). Catalysed by D-sedoheptulose 7-phosphate isomerase: lpcA (GN160_01060).
  ADP-D-glycero-beta-D-manno-heptose <=> ADP-L-glycero-beta-D-manno-heptose (R05176, EC 5.1.3.20). Catalysed by ADP-L-glycero-D-manno-heptose 6-epimerase: rfaD (GN160_02360).
  O-Phospho-L-homoserine <=> L-Threonine. O-Phospho-L-homoserine + H2O <=> L-Threonine + Orthophosphate (R01466, EC 4.2.3.1). Catalysed by threonine synthase: thrC (GN160_01645).
  1D-myo-Inositol 3-phosphate <=> myo-Inositol. 1D-myo-Inositol 3-phosphate + H2O <=> myo-Inositol + Orthophosphate (R01187, EC 3.1.3.25). Catalysed by myo-inositol-1(or 4)-monophosphatase: GN160_02830.
  Agmatine <=> Putrescine. Agmatine + H2O <=> Putrescine + Urea (R01157, EC 3.5.3.11). Catalysed by agmatinase: speB (GN160_00950).
  Dihydrolipoylprotein <=> Lipoylprotein. Dihydrolipoylprotein + NAD+ <=> Lipoylprotein + NADH + H+ (R03815, EC 1.8.1.4). Catalysed by dihydrolipoyl dehydrogenase: lpdA.
  1-Acyl-sn-glycerol 3-phosphate <=> Phosphatidate. Phosphatidate + CoA <=> 1-Acyl-sn-glycerol 3-phosphate + Acyl-CoA (R02241, EC 2.3.1.51). Catalysed by 1-acyl-sn-glycerol-3-phosphate acyltransferase: GN160_01885.
  Sedoheptulose 7-phosphate <=> D-glycero-alpha-D-manno-Heptose 7-phosphate (R09769, EC 5.3.1.28). Catalysed by D-sedoheptulose 7-phosphate isomerase: lpcA.
  3-Phosphonooxypyruvate <=> O-Phospho-L-serine. O-Phospho-L-serine + 2-Oxoglutarate <=> 3-Phosphonooxypyruvate + L-Glutamate (R04173, EC 2.6.1.52). Catalysed by phosphoserine aminotransferase: serC.
  L-Arogenate <=> L-Phenylalanine. L-Arogenate <=> L-Phenylalanine + H2O + CO2 (R00691, EC 4.2.1.51). Catalysed by chorismate mutase / prephenate dehydratase: GN160_01300.
  Ubiquinone + NADH + H+ => Ubiquinol + NAD+. Ubiquinone + NADH + H+ + 4 H+ <=> Ubiquinol + NAD+ + 4 H+ (R11945, EC 7.1.1.2). Catalysed by NADH-quinone oxidoreductase subunit A: ndhC (GN160_03045); NADH-quinone oxidoreductase subunit B: GN160_03050; NADH-quinone oxidoreductase subunit E: nuoE (GN160_03060); NADH-quinone oxidoreductase subunit F: nuoF (GN160_03065); NADH-quinone oxidoreductase subunit G: nuoG (GN160_03070); NADH-quinone oxidoreductase subunit H: nuoH (GN160_03075); NADH-quinone oxidoreductase subunit I: nuoI (GN160_03080); NADH-quinone oxidoreductase subunit J: nuoJ (GN160_03085); NADH-quinone oxidoreductase subunit K: nuoK (GN160_03090); NADH-quinone oxidoreductase subunit L: nuoL (GN160_03095); NADH-quinone oxidoreductase subunit M: nuoM (GN160_03100); NADH-quinone oxidoreductase subunit N: GN160_03105; NADH-quinone oxidoreductase subunit C/D: nuoC (GN160_03055).
  D-Ribose 5-phosphate <=> 5-Phospho-alpha-D-ribose 1-diphosphate. ATP + D-Ribose 5-phosphate <=> AMP + 5-Phospho-alpha-D-ribose 1-diphosphate (R01049, EC 2.7.6.1). Catalysed by ribose-phosphate pyrophosphokinase: GN160_00500.
  2-Oxoadipate <=> Glutaryl-CoA. 2-Oxoadipate + CoA + NAD+ <=> Glutaryl-CoA + CO2 + NADH + H+ (R01933, EC 1.2.1.-). Catalysed by dihydrolipoyl dehydrogenase: lpdA; 2-oxoglutarate dehydrogenase E2 component (dihydrolipoamide succinyltransferase): sucB.
  Malonyl-[acyl-carrier protein] + Hexadecanoyl-[acp] <=> 3-Oxostearoyl-[acp]. Hexadecanoyl-[acp] + Malonyl-[acyl-carrier protein] <=> 3-Oxostearoyl-[acp] + Acyl-carrier protein + CO2 (R07762, EC 2.3.1.41). Catalysed by 3-oxoacyl-[acyl-carrier-protein] synthase I: fabB.
  3-Oxostearoyl-[acp] <=> (3R)-3-Hydroxyoctadecanoyl-[acyl-carrier protein]. 3-Oxostearoyl-[acp] + NADPH + H+ <=> (3R)-3-Hydroxyoctadecanoyl-[acyl-carrier protein] + NADP+ (R07763, EC 1.1.1.100). Catalysed by 3-oxoacyl-[acyl-carrier protein] reductase: fabG.
  (3R)-3-Hydroxyoctadecanoyl-[acyl-carrier protein] <=> (2E)-Octadecenoyl-[acp]. (3R)-3-Hydroxyoctadecanoyl-[acyl-carrier protein] <=> (2E)-Octadecenoyl-[acp] + H2O (R07764, EC 2.3.1.-, 4.2.1.-). Catalysed by 3-hydroxyacyl-[acyl-carrier-protein] dehydratase: fabZ.
  (2E)-Octadecenoyl-[acp] <=> Octadecanoyl-[acyl-carrier protein]. (2E)-Octadecenoyl-[acp] + NADH + H+ <=> Octadecanoyl-[acyl-carrier protein] + NAD+ (R07765, EC 1.3.1.9). Catalysed by enoyl-[acyl-carrier protein] reductase I: GN160_00145.
  Octanoic acid <=> [Lipoyl-carrier protein E2]-N6-octanoyl-L-lysine. ATP + Octanoic acid + Lipoyl-carrier protein E2 <=> [Lipoyl-carrier protein E2]-N6-octanoyl-L-lysine + AMP + Diphosphate (R12429, EC 6.3.1.20). Catalysed by lipoate---protein ligase: GN160_00445.
  CoA <=> Acyl-carrier protein. CoA + Apo-[acyl-carrier protein] <=> Adenosine 3',5'-bisphosphate + Acyl-carrier protein (R01625, EC 2.7.8.7). Catalysed by holo-[acyl-carrier protein] synthase: GN160_02815.
  L-Glutamate <=> L-Glutamine. L-Glutamine + H2O <=> L-Glutamate + Ammonia (R00256, EC 6.3.5.5). Catalysed by carbamoyl-phosphate synthase large subunit: carB; carbamoyl-phosphate synthase small subunit: carA.
  L-Glutamate <=> D-Glutamate (R00260, EC 5.1.1.3). Catalysed by glutamate racemase: GN160_02420.
  (4R)-4-Hydroxy-2-oxoglutarate <=> L-erythro-4-Hydroxyglutamate. L-erythro-4-Hydroxyglutamate + 2-Oxoglutarate <=> (4R)-4-Hydroxy-2-oxoglutarate + L-Glutamate (R05052, EC 2.6.1.1). Catalysed by aspartate aminotransferase: GN160_00135.
  Pyridoxine <=> Pyridoxine phosphate. Pyridoxine + Orthophosphate <=> Pyridoxine phosphate + H2O (R01911, EC 3.1.3.74). Catalysed by sugar-phosphatase / pyridoxal phosphatase: yigL (GN160_02600).
  Pyruvate <=> Acetyl-CoA. Pyruvate + CoA + NAD+ <=> Acetyl-CoA + CO2 + NADH + H+ (R00209, EC 1.2.1.104). Catalysed by pyruvate dehydrogenase E1 component: aceE (GN160_01460); dihydrolipoyl dehydrogenase: lpdA; pyruvate dehydrogenase E2 component (dihydrolipoyllysine-residue acetyltransferase): GN160_01455.
  Pyruvate <=> L-Cysteine. L-Cysteine + H2O <=> Hydrogen sulfide + Pyruvate + Ammonia (R00782, EC 4.4.1.13). Catalysed by cysteine-S-conjugate beta-lyase: metC.
  L-Cystine <=> Thiocysteine. L-Cystine + H2O <=> Pyruvate + Ammonia + Thiocysteine (R02408, EC 4.4.1.13). Catalysed by cysteine-S-conjugate beta-lyase: metC.
  L-Cysteate <=> 3-Sulfopyruvate. L-Cysteate + 2-Oxoglutarate <=> 3-Sulfopyruvate + L-Glutamate (R02433, EC 2.6.1.1). Catalysed by aspartate aminotransferase: GN160_00135.
  D-Alanine <=> D-Alanyl-D-alanine. ATP + 2 D-Alanine <=> ADP + Orthophosphate + D-Alanyl-D-alanine (R01150, EC 6.3.2.4). Catalysed by D-alanine-D-alanine ligase: GN160_03140.
  3-Sulfinylpyruvate <=> 3-Sulfino-L-alanine. 3-Sulfino-L-alanine + 2-Oxoglutarate <=> 3-Sulfinylpyruvate + L-Glutamate (R02619, EC 2.6.1.1). Catalysed by aspartate aminotransferase: GN160_00135.
  L-Cysteine + [Enzyme]-cysteine <=> [Enzyme]-S-sulfanylcysteine. [Enzyme]-cysteine + L-Cysteine <=> [Enzyme]-S-sulfanylcysteine + L-Alanine (R07460, EC 2.8.1.7). Catalysed by cysteine desulfurase: GN160_02835.
  Mercaptopyruvate <=> L-Cysteine. L-Cysteine + 2-Oxoglutarate <=> Mercaptopyruvate + Glutamate (R00896, EC 2.6.1.1). Catalysed by aspartate aminotransferase: GN160_00135.
  2-Oxoglutarate <=> Succinyl-CoA. 2-Oxoglutarate + CoA + NAD+ <=> Succinyl-CoA + CO2 + NADH + H+ (R08549, EC 1.2.1.105). Catalysed by 2-oxoglutarate dehydrogenase E1 component: GN160_00575; dihydrolipoyl dehydrogenase: lpdA; 2-oxoglutarate dehydrogenase E2 component (dihydrolipoamide succinyltransferase): sucB.
  Itaconate <=> Itaconyl-CoA. ATP + Itaconate + CoA <=> ADP + Orthophosphate + Itaconyl-CoA (R02404, EC 6.2.1.5). Catalysed by succinyl-CoA synthetase alpha subunit: sucD; succinyl-CoA synthetase beta subunit: sucC.
  Dihydrofolate <=> Folate. Dihydrofolate + NAD+ <=> Folate + NADH + H+ (R02235, EC 1.5.1.3). Catalysed by dihydrofolate reductase: folA.
  Folate <=> Tetrahydrofolate. Tetrahydrofolate + 2 NAD+ <=> Folate + 2 NADH + 2 H+ (R00937, EC 1.5.1.3). Catalysed by dihydrofolate reductase: folA.
  Folinic acid <=> 5,10-Methenyltetrahydrofolate. ATP + Folinic acid + H+ <=> ADP + Orthophosphate + 5,10-Methenyltetrahydrofolate (R02301, EC 6.3.3.2). Catalysed by 5-formyltetrahydrofolate cyclo-ligase: GN160_00930.
  Tetrahydrofolate <=> 10-Formyltetrahydrofolate. L-Methionyl-tRNA + 10-Formyltetrahydrofolate <=> Tetrahydrofolate + N-Formylmethionyl-tRNA (R03940, EC 2.1.2.9). Catalysed by methionyl-tRNA formyltransferase: GN160_01105.
  Folate <=> Tetrahydrofolate. Tetrahydrofolate + 2 NADP+ <=> Folate + 2 NADPH + 2 H+ (R00940, EC 1.5.1.3). Catalysed by dihydrofolate reductase: folA.
  Dihydrofolate <=> Folate. Dihydrofolate + NADP+ <=> Folate + NADPH + H+ (R02236, EC 1.5.1.3). Catalysed by dihydrofolate reductase: folA.
  P1,P4-Bis(5'-adenosyl)tetraphosphate <=> ADP. P1,P4-Bis(5'-adenosyl)tetraphosphate + H2O <=> 2 ADP (R00125, EC 3.6.1.41). Catalysed by bis(5'-nucleosyl)-tetraphosphatase (symmetrical): GN160_01585.
  AMP <=> Adenine. AMP + Diphosphate <=> Adenine + 5-Phospho-alpha-D-ribose 1-diphosphate (R00190, EC 2.4.2.7). Catalysed by adenine phosphoribosyltransferase: apt (GN160_00725).
  dADP <=> dAMP. ATP + dAMP <=> ADP + dADP (R01547, EC 2.7.4.3). Catalysed by adenylate kinase: GN160_00715.
  1-(5'-Phosphoribosyl)-5-amino-4-imidazolecarboxamide <=> 5-Amino-4-imidazolecarboxyamide. 1-(5'-Phosphoribosyl)-5-amino-4-imidazolecarboxamide + Diphosphate <=> 5-Amino-4-imidazolecarboxyamide + 5-Phospho-alpha-D-ribose 1-diphosphate (R04378, EC 2.4.2.7). Catalysed by adenine phosphoribosyltransferase: apt.
  Dimethylallyl diphosphate <=> tRNA containing 6-isopentenyladenosine. Dimethylallyl diphosphate + tRNA adenine <=> Diphosphate + tRNA containing 6-isopentenyladenosine (R01122, EC 2.5.1.75). Catalysed by tRNA dimethylallyltransferase: miaA (GN160_01815).
  D-Fructose 1-phosphate <=> Glycerone phosphate. D-Fructose 1-phosphate <=> Glycerone phosphate + D-Glyceraldehyde (R02568, EC 4.1.2.13). Catalysed by fructose-bisphosphate aldolase, class II: fbaA.
  D-Mannose <=> D-Mannose 6-phosphate. Protein N(pi)-phospho-L-histidine + D-Mannose <=> Protein histidine + D-Mannose 6-phosphate (R02630, EC 2.7.1.191). Catalysed by mannose PTS system EIIAB component: manX (GN160_00015); mannose PTS system EIIC component: GN160_00010; mannose PTS system EIID component: GN160_00005.
  CDP <=> CMP. ATP + CMP <=> ADP + CDP (R00512, EC 2.7.4.25). Catalysed by CMP/dCMP kinase: GN160_00335.
  dUDP <=> dUMP. ATP + dUMP <=> ADP + dUDP (R02098, EC 2.7.4.9). Catalysed by dTMP kinase: GN160_00240.
  L-Serine <=> 5,10-Methylenetetrahydromethanopterin. L-Serine + 5,6,7,8-Tetrahydromethanopterin <=> 5,10-Methylenetetrahydromethanopterin + Glycine + H2O (R09099, EC 2.1.2.1). Catalysed by glycine hydroxymethyltransferase: GN160_02825.
  Heme <=> Heme O. Heme + H2O + trans,trans-Farnesyl diphosphate <=> Heme O + Diphosphate (R07411, EC 2.5.1.141). Catalysed by heme o synthase: cyoE (GN160_01005).
  UMP <=> Uracil. UMP + Diphosphate <=> Uracil + 5-Phospho-alpha-D-ribose 1-diphosphate (R00966, EC 2.4.2.9). Catalysed by uracil phosphoribosyltransferase: upp (GN160_02920).
  Thiamin diphosphate <=> Thiamin triphosphate. Thiamin diphosphate + ADP <=> Thiamin triphosphate + AMP (R11319, EC 2.7.4.3). Catalysed by adenylate kinase: GN160_00715.
  Inositol 1-phosphate <=> myo-Inositol. Inositol 1-phosphate + H2O <=> myo-Inositol + Orthophosphate (R01185, EC 3.1.3.25). Catalysed by myo-inositol-1(or 4)-monophosphatase: GN160_02830.
  2-Polyprenyl-6-methoxyphenol <=> 2-Polyprenyl-6-methoxy-1,4-benzoquinone. 2-Polyprenyl-6-methoxyphenol + Oxygen <=> 2-Polyprenyl-6-methoxy-1,4-benzoquinone + H2O (R08773, EC 1.14.13.-). Catalysed by 2-octaprenyl-6-methoxyphenol hydroxylase: ubiH.
  2-Polyprenyl-6-methoxy-1,4-benzoquinone <=> 2-Polyprenyl-3-methyl-6-methoxy-1,4-benzoquinone. 2-Polyprenyl-6-methoxy-1,4-benzoquinone + S-Adenosyl-L-methionine <=> 2-Polyprenyl-3-methyl-6-methoxy-1,4-benzoquinone + S-Adenosyl-L-homocysteine (R08774). Catalysed by demethylmenaquinone methyltransferase / 2-methoxy-6-polyprenyl-1,4-benzoquinol methylase: GN160_02270.
  2-Polyprenyl-3-methyl-6-methoxy-1,4-benzoquinone <=> 2-Polyprenyl-3-methyl-5-hydroxy-6-methoxy-1,4-benzoquinone. 2-Polyprenyl-3-methyl-6-methoxy-1,4-benzoquinone + Reduced acceptor + Oxygen <=> 2-Polyprenyl-3-methyl-5-hydroxy-6-methoxy-1,4-benzoquinone + Acceptor + H2O (R08775, EC 1.14.13.-). Catalysed by 3-demethoxyubiquinol 3-hydroxylase: GN160_00640.
  Links Ubiquinol and Ubiquinone. 2 Ubiquinol + Oxygen + 8 H+ <=> 2 Ubiquinone + 2 H2O + 8 H+ (R11335, EC 7.1.1.3). Catalysed by cytochrome o ubiquinol oxidase subunit II: cyoA (GN160_00985); cytochrome o ubiquinol oxidase subunit I: cyoB (GN160_00990).
  meso-2,6-Diaminoheptanedioate <=> UDP-N-acetylmuramoyl-L-alanyl-gamma-D-glutamyl-meso-2,6-diaminopimelate. ATP + UDP-N-acetylmuramoyl-L-alanyl-D-glutamate + meso-2,6-Diaminoheptanedioate <=> ADP + Orthophosphate + UDP-N-acetylmuramoyl-L-alanyl-gamma-D-glutamyl-meso-2,6-diaminopimelate (R02788, EC 6.3.2.13). Catalysed by UDP-N-acetylmuramoyl-L-alanyl-D-glutamate--2,6-diaminopimelate ligase: murE (GN160_01525).
  UDP-N-acetylmuramoyl-L-alanyl-gamma-D-glutamyl-meso-2,6-diaminopimelate <=> UDP-N-acetylmuramoyl-L-alanyl-D-glutamyl-6-carboxy-L-lysyl-D-alanyl-D-alanine. ATP + UDP-N-acetylmuramoyl-L-alanyl-gamma-D-glutamyl-meso-2,6-diaminopimelate + D-Alanyl-D-alanine <=> ADP + Orthophosphate + UDP-N-acetylmuramoyl-L-alanyl-D-glutamyl-6-carboxy-L-lysyl-D-alanyl-D-alanine (R04617, EC 6.3.2.10). Catalysed by UDP-N-acetylmuramoyl-tripeptide--D-alanyl-D-alanine ligase: murF (GN160_01520).
  UDP-N-acetylmuramoyl-L-alanyl-D-glutamyl-6-carboxy-L-lysyl-D-alanyl-D-alanine <=> Undecaprenyl-diphospho-N-acetylmuramoyl-L-alanyl-D-glutamyl-meso-2,6-diaminopimeloyl-D-alanyl-D-alanine. UDP-N-acetylmuramoyl-L-alanyl-D-glutamyl-6-carboxy-L-lysyl-D-alanyl-D-alanine + di-trans,poly-cis-Undecaprenyl phosphate <=> UMP + Undecaprenyl-diphospho-N-acetylmuramoyl-L-alanyl-D-glutamyl-meso-2,6-diaminopimeloyl-D-alanyl-D-alanine (R05630, EC 2.7.8.13). Catalysed by phospho-N-acetylmuramoyl-pentapeptide-transferase: GN160_01515.
  Undecaprenyl-diphospho-N-acetylmuramoyl-L-alanyl-D-glutamyl-meso-2,6-diaminopimeloyl-D-alanyl-D-alanine <=> Undecaprenyl-diphospho-N-acetylmuramoyl-(N-acetylglucosamine)-L-alanyl-D-glutamyl-meso-2,6-diaminopimeloyl-D-alanyl-D-alanine. Undecaprenyl-diphospho-N-acetylmuramoyl-L-alanyl-D-glutamyl-meso-2,6-diaminopimeloyl-D-alanyl-D-alanine + UDP-N-acetyl-alpha-D-glucosamine <=> Undecaprenyl-diphospho-N-acetylmuramoyl-(N-acetylglucosamine)-L-alanyl-D-glutamyl-meso-2,6-diaminopimeloyl-D-alanyl-D-alanine + UDP (R05032, EC 2.4.1.227). Catalysed by UDP-N-acetylglucosamine--N-acetylmuramyl-(pentapeptide) pyrophosphoryl-undecaprenol N-acetylglucosamine transferase: murG (GN160_01500).
  O-Succinyl-L-homoserine <=> 2-Oxobutanoate. O-Succinyl-L-homoserine + H2O <=> 2-Oxobutanoate + Succinate + Ammonia (R00999, EC 2.5.1.48). Catalysed by cystathionine gamma-synthase: metB.
  O-Succinyl-L-homoserine <=> L-Homocysteine. O-Succinyl-L-homoserine + Hydrogen sulfide <=> L-Homocysteine + Succinate (R01288, EC 2.5.1.48). Catalysed by cystathionine gamma-synthase: metB.
  NAD+ <=> NADP+. ATP + NAD+ <=> ADP + NADP+ (R00104, EC 2.7.1.23). Catalysed by NAD+ kinase: nadK (GN160_02775).
  dGDP <=> dGMP. ATP + dGMP <=> ADP + dGDP (R02090, EC 2.7.4.8). Catalysed by guanylate kinase: gmk.
  dCDP <=> dCMP. ATP + dCMP <=> ADP + dCDP (R01665, EC 2.7.4.25). Catalysed by CMP/dCMP kinase: GN160_00335.
  Indole <=> L-Tryptophan. L-Serine + Indole <=> L-Tryptophan + H2O (R00674, EC 4.2.1.20). Catalysed by tryptophan synthase alpha chain: trpA; tryptophan synthase beta chain: trpB.
  O-Phospho-L-serine <=> L-Cysteine. O-Phospho-L-serine + Hydrogen sulfide <=> L-Cysteine + Orthophosphate (R07274, EC 2.5.1.47). Catalysed by cysteine synthase: cysK.
  Thymidine <=> dTMP. ATP + Thymidine <=> ADP + dTMP (R01567, EC 2.7.1.21). Catalysed by thymidine kinase: GN160_00075.
  Biotin <=> Biotinyl-5'-AMP. ATP + Biotin <=> Diphosphate + Biotinyl-5'-AMP (R01074, EC 6.3.4.15). Catalysed by BirA family transcriptional regulator, biotin operon repressor / biotin---[acetyl-CoA-carboxylase] ligase: GN160_01275.
  Biotinyl-5'-AMP <=> Holo-[carboxylase]. Biotinyl-5'-AMP + Apo-[carboxylase] <=> AMP + Holo-[carboxylase] (R05145, EC 6.3.4.15). Catalysed by BirA family transcriptional regulator, biotin operon repressor / biotin---[acetyl-CoA-carboxylase] ligase: GN160_01275.
  Urea <=> HCO3-. Urea + 2 H2O <=> HCO3- + 2 Ammonia (R13420, EC 3.5.1.5). Catalysed by urease subunit alpha: ureC (GN160_02905); urease subunit beta: GN160_02900; urease subunit gamma: GN160_02895.
  Tetrahydrobiopterin <=> 7,8-Dihydrobiopterin. Tetrahydrobiopterin + NADP+ <=> 7,8-Dihydrobiopterin + NADPH + H+ (R11765, EC 1.5.1.3). Catalysed by dihydrofolate reductase: folA.
  Reduced FMN <=> Prenylated FMNH2. Dimethylallyl phosphate + Reduced FMN <=> Prenylated FMNH2 + Orthophosphate (R11225, EC 2.5.1.129). Catalysed by flavin prenyltransferase: GN160_00365.
  D-Tagatose 6-phosphate <=> D-Tagatose 1,6-bisphosphate. D-Tagatose 6-phosphate + ATP <=> D-Tagatose 1,6-bisphosphate + ADP (R03236, EC 2.7.1.11). Catalysed by 6-phosphofructokinase 1: pfkA.
  D-Tagatose 6-phosphate <=> D-Tagatose 1,6-bisphosphate. CTP + D-Tagatose 6-phosphate <=> CDP + D-Tagatose 1,6-bisphosphate (R03237, EC 2.7.1.11). Catalysed by 6-phosphofructokinase 1: pfkA.
  D-Tagatose 6-phosphate <=> D-Tagatose 1,6-bisphosphate. UTP + D-Tagatose 6-phosphate <=> UDP + D-Tagatose 1,6-bisphosphate (R03238, EC 2.7.1.11). Catalysed by 6-phosphofructokinase 1: pfkA.
  D-Tagatose 6-phosphate <=> D-Tagatose 1,6-bisphosphate. ITP + D-Tagatose 6-phosphate <=> IDP + D-Tagatose 1,6-bisphosphate (R03239, EC 2.7.1.11). Catalysed by 6-phosphofructokinase 1: pfkA.
  myo-Inositol 4-phosphate <=> myo-Inositol. myo-Inositol 4-phosphate + H2O <=> myo-Inositol + Orthophosphate (R01186, EC 3.1.3.25). Catalysed by myo-inositol-1(or 4)-monophosphatase: GN160_02830.
  3'-Phosphoadenylyl sulfate <=> Adenylyl sulfate. 3'-Phosphoadenylyl sulfate + H2O <=> Adenylyl sulfate + Orthophosphate (R00508, EC 3.1.3.7). Catalysed by 3'(2'), 5'-bisphosphate nucleotidase: cysQ (GN160_01775).
  sn-Glycerol 3-phosphate <=> Glycerone phosphate. sn-Glycerol 3-phosphate + NAD+ <=> Glycerone phosphate + NADH + H+ (R00842, EC 1.1.1.94). Catalysed by glycerol-3-phosphate dehydrogenase (NAD(P)+): gpsA (GN160_02380).
  sn-Glycerol 3-phosphate <=> Glycerone phosphate. sn-Glycerol 3-phosphate + NADP+ <=> Glycerone phosphate + NADPH + H+ (R00844, EC 1.1.1.94). Catalysed by glycerol-3-phosphate dehydrogenase (NAD(P)+): gpsA.
  sn-Glycerol 3-phosphate <=> 1-Acyl-sn-glycerol 3-phosphate. Acyl phosphate + sn-Glycerol 3-phosphate <=> 1-Acyl-sn-glycerol 3-phosphate + Orthophosphate (R12241, EC 2.3.1.275). Catalysed by acyl phosphate:glycerol-3-phosphate acyltransferase: plsY (GN160_01915).
  N-Acetyl-D-glucosamine 6-phosphate <=> D-Glucosamine 6-phosphate. N-Acetyl-D-glucosamine 6-phosphate + H2O <=> D-Glucosamine 6-phosphate + Acetate (R02059, EC 3.5.1.25). Catalysed by N-acetylglucosamine-6-phosphate deacetylase: nagA (GN160_00620).
  CDP-diacylglycerol <=> Phosphatidylglycerophosphate. CDP-diacylglycerol + sn-Glycerol 3-phosphate <=> CMP + Phosphatidylglycerophosphate (R01801, EC 2.7.8.5). Catalysed by CDP-diacylglycerol---glycerol-3-phosphate 3-phosphatidyltransferase: pgsA (GN160_00175).
  Phosphatidylglycerophosphate <=> Phosphatidylglycerol. Phosphatidylglycerophosphate + H2O <=> Phosphatidylglycerol + Orthophosphate (R02029, EC 3.1.3.27). Catalysed by phosphatidylglycerophosphatase A: GN160_01025.
  Cardiolipin <=> Phosphatidylglycerol. 2 Phosphatidylglycerol <=> Cardiolipin + Glycerol (R07390, EC 2.7.8.-). Catalysed by cardiolipin synthase A/B: cls (GN160_00080).
  Cys-Gly <=> Glycine + L-Cysteine. Cys-Gly + H2O <=> L-Cysteine + Glycine (R00899, EC 3.4.11.1). Catalysed by leucyl aminopeptidase: GN160_02045.
  R-S-Cysteinylglycine <=> S-Substituted L-cysteine. R-S-Cysteinylglycine + H2O <=> S-Substituted L-cysteine + Glycine (R04951, EC 3.4.11.1). Catalysed by leucyl aminopeptidase: GN160_02045.
  Pyridoxal <=> Pyridoxal phosphate. Pyridoxal phosphate + H2O <=> Pyridoxal + Orthophosphate (R00173, EC 3.1.3.74). Catalysed by sugar-phosphatase / pyridoxal phosphatase: yigL.
  ITP <=> IDP. ATP + IDP <=> ADP + ITP (R00722, EC 2.7.4.6). Catalysed by nucleoside-diphosphate kinase: ndk.
  Acyl-[acyl-carrier protein] <=> trans-2,3-Dehydroacyl-[acyl-carrier protein]. Acyl-[acyl-carrier protein] + NADP+ <=> trans-2,3-Dehydroacyl-[acyl-carrier protein] + NADPH + H+ (R01404, EC 1.3.1.10). Catalysed by enoyl-[acyl-carrier protein] reductase I: GN160_00145.
  (R)-S-Lactoylglutathione <=> (R)-Lactate. (R)-S-Lactoylglutathione + H2O <=> Glutathione + (R)-Lactate (R01736, EC 3.1.2.6). Catalysed by hydroxyacylglutathione hydrolase: GN160_00140, gloB (GN160_01080).
  O-Acetyl-L-homoserine <=> L-Homoserine. Acetyl-CoA + L-Homoserine <=> CoA + O-Acetyl-L-homoserine (R01776, EC 2.3.1.31). Catalysed by homoserine O-succinyltransferase/O-acetyltransferase: metA.
  O-Acetyl-L-homoserine <=> L-Homocysteine. O-Acetyl-L-homoserine + Thiosulfate + Thioredoxin + H+ <=> L-Homocysteine + Sulfite + Thioredoxin disulfide + Acetate (R02026). Catalysed by cystathionine gamma-synthase: metB.
  Deoxyuridine <=> dUMP. ATP + Deoxyuridine <=> ADP + dUMP (R02099, EC 2.7.1.21). Catalysed by thymidine kinase: GN160_00075.
  Deoxyuridine <=> Uracil. Deoxyuridine + Orthophosphate <=> Uracil + 2-Deoxy-D-ribose 1-phosphate (R02484, EC 2.4.2.3). Catalysed by uridine phosphorylase: udp.
  3-Oxoacyl-[acyl-carrier protein] <=> (3R)-3-Hydroxyacyl-[acyl-carrier protein]. (3R)-3-Hydroxyacyl-[acyl-carrier protein] + NADP+ <=> 3-Oxoacyl-[acyl-carrier protein] + NADPH + H+ (R02767, EC 1.1.1.100). Catalysed by 3-oxoacyl-[acyl-carrier protein] reductase: fabG.
  (3R)-3-Hydroxyacyl-[acyl-carrier protein] <=> trans-2,3-Dehydroacyl-[acyl-carrier protein]. (3R)-3-Hydroxyacyl-[acyl-carrier protein] <=> trans-2,3-Dehydroacyl-[acyl-carrier protein] + H2O (R10208, EC 4.2.1.59). Catalysed by 3-hydroxyacyl-[acyl-carrier protein] dehydratase / trans-2-decenoyl-[acyl-carrier protein] isomerase: fabA; 3-hydroxyacyl-[acyl-carrier-protein] dehydratase: fabZ.
  UDP-N-acetylmuramoyl-L-alanine <=> UDP-N-acetylmuramoyl-L-alanyl-D-glutamate. ATP + UDP-N-acetylmuramoyl-L-alanine + D-Glutamate <=> ADP + Orthophosphate + UDP-N-acetylmuramoyl-L-alanyl-D-glutamate (R02783, EC 6.3.2.9). Catalysed by UDP-N-acetylmuramoylalanine--D-glutamate ligase: murD (GN160_01510).
  UDP-N-acetylmuramoyl-L-alanyl-gamma-D-glutamyl-L-lysine <=> UDPMurNAc(oyl-L-Ala-D-gamma-Glu-L-Lys-D-Ala-D-Ala). ATP + UDP-N-acetylmuramoyl-L-alanyl-gamma-D-glutamyl-L-lysine + D-Alanyl-D-alanine <=> ADP + Orthophosphate + UDPMurNAc(oyl-L-Ala-D-gamma-Glu-L-Lys-D-Ala-D-Ala) (R04573, EC 6.3.2.10). Catalysed by UDP-N-acetylmuramoyl-tripeptide--D-alanyl-D-alanine ligase: murF.
  UDPMurNAc(oyl-L-Ala-D-gamma-Glu-L-Lys-D-Ala-D-Ala) <=> MurAc(oyl-L-Ala-D-gamma-Glu-L-Lys-D-Ala-D-Ala)-diphospho-undecaprenol. UDPMurNAc(oyl-L-Ala-D-gamma-Glu-L-Lys-D-Ala-D-Ala) + di-trans,poly-cis-Undecaprenyl phosphate <=> UMP + MurAc(oyl-L-Ala-D-gamma-Glu-L-Lys-D-Ala-D-Ala)-diphospho-undecaprenol (R05629, EC 2.7.8.13). Catalysed by phospho-N-acetylmuramoyl-pentapeptide-transferase: GN160_01515.
  MurAc(oyl-L-Ala-D-gamma-Glu-L-Lys-D-Ala-D-Ala)-diphospho-undecaprenol <=> Undecaprenyl-diphospho-N-acetylmuramoyl-(N-acetylglucosamine)-L-alanyl-gamma-D-glutamyl-L-lysyl-D-alanyl-D-alanine. MurAc(oyl-L-Ala-D-gamma-Glu-L-Lys-D-Ala-D-Ala)-diphospho-undecaprenol + UDP-N-acetyl-alpha-D-glucosamine <=> Undecaprenyl-diphospho-N-acetylmuramoyl-(N-acetylglucosamine)-L-alanyl-gamma-D-glutamyl-L-lysyl-D-alanyl-D-alanine + UDP (R05662, EC 2.4.1.227). Catalysed by UDP-N-acetylglucosamine--N-acetylmuramyl-(pentapeptide) pyrophosphoryl-undecaprenol N-acetylglucosamine transferase: murG.
  Pantetheine <=> Pantetheine 4'-phosphate. ATP + Pantetheine <=> ADP + Pantetheine 4'-phosphate (R02971, EC 2.7.1.33). Catalysed by type I pantothenate kinase: GN160_01270.
  UDP-N-acetylmuramoyl-L-alanine <=> UDP-N-acetylmuramate. ATP + UDP-N-acetylmuramate + L-Alanine <=> ADP + Orthophosphate + UDP-N-acetylmuramoyl-L-alanine (R03193, EC 6.3.2.8). Catalysed by UDP-N-acetylmuramate--alanine ligase: murC (GN160_01495).
  O-Acetyl-L-homoserine <=> L-Cystathionine. O-Acetyl-L-homoserine + L-Cysteine <=> L-Cystathionine + Acetate (R03217, EC 2.5.1.48). Catalysed by cystathionine gamma-synthase: metB.
  Carbamate <=> Carbamoyl phosphate. ATP + Carbamate <=> ADP + Carbamoyl phosphate (R01395, EC 6.3.5.5). Catalysed by carbamoyl-phosphate synthase large subunit: carB; carbamoyl-phosphate synthase small subunit: carA.
  L-Selenocysteine <=> L-Alanine + Hydrogen selenide. L-Selenocysteine + Reduced acceptor <=> Hydrogen selenide + L-Alanine + Acceptor (R03599, EC 4.4.1.16). Catalysed by cysteine desulfurase / selenocysteine lyase: sufS (GN160_00420).
  Glutaminyl-tRNA <=> L-Glutamine. ATP + L-Glutamine + tRNA(Gln) <=> AMP + Diphosphate + Glutaminyl-tRNA (R03652, EC 6.1.1.18). Catalysed by glutaminyl-tRNA synthetase: glnS (GN160_00610).
  L-Selenocysteine <=> L-Selenocystathionine. O-Phosphorylhomoserine + L-Selenocysteine <=> L-Selenocystathionine + Orthophosphate (R04944, EC 2.5.1.48). Catalysed by cystathionine gamma-synthase: metB.
  L-Selenocystathionine <=> Selenohomocysteine. L-Selenocystathionine + H2O <=> Selenohomocysteine + Ammonia + Pyruvate (R04941, EC 4.4.1.13). Catalysed by cysteine-S-conjugate beta-lyase: metC.
  Selenohomocysteine <=> L-Selenomethionine. Selenohomocysteine + 5-Methyltetrahydropteroyltri-L-glutamate <=> L-Selenomethionine + Tetrahydropteroyltri-L-glutamate (R09365, EC 2.1.1.14). Catalysed by 5-methyltetrahydropteroyltriglutamate--homocysteine methyltransferase: metE.
  L-Selenomethionine <=> Selenomethionyl-tRNA(Met). ATP + L-Selenomethionine + tRNA(Met) <=> AMP + Diphosphate + Selenomethionyl-tRNA(Met) (R04773, EC 6.1.1.10). Catalysed by methionyl-tRNA synthetase: GN160_03155.
  L-Selenocysteine <=> L-Selenocystathionine. O-Succinyl-L-homoserine + L-Selenocysteine <=> L-Selenocystathionine + Succinate (R04946, EC 2.5.1.48). Catalysed by cystathionine gamma-synthase: metB.
  (R)-Lipoate <=> Lipoyl-AMP. ATP + (R)-Lipoate <=> Diphosphate + Lipoyl-AMP (R07770, EC 6.3.1.20). Catalysed by lipoate---protein ligase: GN160_00445.
  (S)-2-Aminobutanoate <=> 2-Oxobutanoate. (S)-2-Aminobutanoate + 2-Oxoglutarate <=> 2-Oxobutanoate + L-Glutamate (R10991, EC 2.6.1.42). Catalysed by branched-chain amino acid aminotransferase: ilvE.
  (R)-Lipoate <=> Enzyme N6-(lipoyl)lysine. ATP + (R)-Lipoate + [Lipoyl-carrier protein]-L-lysine <=> Protein N6-(lipoyl)lysine + AMP + Diphosphate (R11143, EC 6.3.1.20). Catalysed by lipoate---protein ligase: GN160_00445.
  H. pylori KDO2-lipid IVA <=> Stearoyl-KDO2-lipid IVA. Octadecanoyl-[acyl-carrier protein] + H. pylori KDO2-lipid IVA <=> Stearoyl-KDO2-lipid IVA + Acyl-carrier protein (R12193, EC 2.3.1.-). Catalysed by Kdo2-lipid IVA lauroyltransferase/acyltransferase: lpxL.
  Acyl-[acyl-carrier protein] <=> Acyl phosphate. Acyl-[acyl-carrier protein] + Orthophosphate <=> Acyl phosphate + Acyl-carrier protein (R12240, EC 2.3.1.274). Catalysed by phosphate acyltransferase: plsX (GN160_00210).
  (R)-Lipoate <=> Lipoylprotein. ATP + (R)-Lipoate + Glycine cleavage system H <=> Lipoylprotein + AMP + Diphosphate (R12433, EC 6.3.1.20). Catalysed by lipoate---protein ligase: GN160_00445.
  Dihydrolipoate <=> Dihydrolipoyl-AMP. ATP + Dihydrolipoate <=> Dihydrolipoyl-AMP + Diphosphate (R12434). Catalysed by lipoate---protein ligase: GN160_00445.
  Acyl-[acyl-carrier protein] + Malonyl-[acyl-carrier protein] <=> 3-Oxoacyl-[acyl-carrier protein] + CO2 + Acyl-carrier protein (R02768, EC 2.3.1.41). Catalysed by 3-oxoacyl-[acyl-carrier-protein] synthase I: fabB.

Other genes on the map:
  atpB (GN160_02215): F0F1 ATP synthase subunit A [K02108]
  GN160_02205: F0F1 ATP synthase subunit B [K02109]
  atpE (GN160_02210): F0F1 ATP synthase subunit C [K02110]
  atpA (GN160_02195): F0F1 ATP synthase subunit alpha [K02111; EC 7.1.2.2, 7.2.2.1]
  atpD (GN160_02185): F0F1 ATP synthase subunit beta [K02112; EC 7.1.2.2, 7.2.2.1]
  GN160_02200: F0F1 ATP synthase subunit delta [K02113]
  atpC (GN160_02180): F0F1 ATP synthase subunit epsilon [K02114]
  atpG (GN160_02190): F0F1 ATP synthase subunit gamma [K02115]
  cyoC (GN160_00995): cytochrome o ubiquinol oxidase subunit III [K02299]
  cyoD (GN160_01000): cytochrome o ubiquinol oxidase subunit IV [K02300]
  GN160_00615: glucosamine-6-phosphate deaminase [K02564; EC 3.5.99.6]
  waaC (GN160_02350): lipopolysaccharide heptosyltransferase I [K02841; EC 2.4.99.23]
  waaF (GN160_02355): lipopolysaccharide heptosyltransferase II [K02843; EC 2.4.99.24]
  ftsI (GN160_01530): peptidoglycan glycosyltransferase FtsI [K03587; EC 3.4.16.4]
  mrcB (GN160_01435): bifunctional glycosyl transferase/transpeptidase [K05365; EC 2.4.99.28, 3.4.16.4]
  mrdA (GN160_00680): peptidoglycan DD-transpeptidase MrdA [K05515; EC 3.4.16.4]

Modules complete in this genome:
  Valine/isoleucine biosynthesis, pyruvate => valine / 2-oxobutanoate => isoleucine (M00019)
  Cysteine biosynthesis, serine => cysteine (M00021)
  Shikimate pathway, phosphoenolpyruvate + erythrose-4P => chorismate (M00022)
  Tryptophan biosynthesis, chorismate => tryptophan (M00023)
  Histidine biosynthesis, PRPP => histidine (M00026)
  Adenine ribonucleotide biosynthesis, IMP => ADP,ATP (M00049)
  Guanine ribonucleotide biosynthesis, IMP => GDP,GTP (M00050)
  Pyrimidine ribonucleotide biosynthesis, UMP => UDP/UTP,CDP/CTP (M00052)
  Deoxyribonucleotide biosynthesis, ADP/GDP/CDP/UDP => dATP/dGTP/dCTP/dUTP (M00053)
  NADH:quinone oxidoreductase, prokaryotes (M00144)
  Succinate dehydrogenase, prokaryotes (M00149)
  Citrate cycle, second carbon oxidation, 2-oxoglutarate => oxaloacetate (M00011)
  PRPP biosynthesis, ribose-5P => PRPP (M00005)
  Pentose phosphate pathway, oxidative phase, glucose-6P => ribulose-5P (M00006)
  Pentose phosphate pathway, non-oxidative phase, fructose-6P => ribose-5P (M00007)
  Methionine biosynthesis, aspartate => homoserine => methionine (M00017)
  Threonine biosynthesis, aspartate => homoserine => threonine (M00018)
  Coenzyme A biosynthesis, pantothenate => CoA (M00120)
  Assimilatory sulfate reduction, sulfate => H2S (M00176)
  Cytochrome o ubiquinol oxidase (M00417)
  F-type ATPase, prokaryotes and chloroplasts (M00157)
  Leucine biosynthesis, 2-oxoisovalerate => 2-oxoisocaproate (M00432)
  Fatty acid biosynthesis, initiation (M00082)
  Fatty acid biosynthesis, elongation (M00083)
  Pyruvate oxidation, pyruvate => acetyl-CoA (M00307)
  Phosphatidylethanolamine (PE) biosynthesis, PA => PS => PE (M00093)

Related pathways:
  Glycolysis / Gluconeogenesis; Citrate cycle (TCA cycle); Pentose phosphate pathway; Fructose and mannose metabolism; Fatty acid biosynthesis; Mycolic acid biosynthesis; Ubiquinone and other terpenoid-quinone biosynthesis; Oxidative phosphorylation; Arginine biosynthesis; Purine metabolism; Pyrimidine metabolism; Alanine, aspartate and glutamate metabolism; Glycine, serine and threonine metabolism; Monobactam biosynthesis; Cysteine and methionine metabolism; Valine, leucine and isoleucine degradation; Valine, leucine and isoleucine biosynthesis; Lysine biosynthesis; Lysine degradation; Arginine and proline metabolism; Histidine metabolism; Tyrosine metabolism; Phenylalanine metabolism; Phenylalanine, tyrosine and tryptophan biosynthesis; Novobiocin biosynthesis; Selenocompound metabolism; D-Amino acid metabolism; Glutathione metabolism; Amino sugar and nucleotide sugar metabolism; Lipopolysaccharide biosynthesis; Exopolysaccharide biosynthesis; Peptidoglycan biosynthesis; Teichoic acid biosynthesis; Glycerolipid metabolism; Inositol phosphate metabolism; Glycerophospholipid metabolism; Pyruvate metabolism; Glyoxylate and dicarboxylate metabolism; Propanoate metabolism; Butanoate metabolism; C5-Branched dibasic acid metabolism; One carbon pool by folate; Methane metabolism; Carbon fixation by Calvin cycle; Other carbon fixation pathways; Thiamine metabolism; Riboflavin metabolism; Vitamin B6 metabolism; Pantothenate and CoA biosynthesis; Biotin metabolism; Lipoic acid metabolism; Folate biosynthesis; Porphyrin metabolism; Terpenoid backbone biosynthesis; Sulfur metabolism; Biosynthesis of various plant secondary metabolites
